AGORA2 Enterococcus faecium ATCC 8459, a genome-scale metabolic model of Enterococcus faecium ATCC 8459: subsystems with one or two reactions

Chlorocyclohexane and chlorobenzene degradation
- 2-Chloro-cis,cis-muconate + H+ ⇌ Hydrochloric Acid + trans-4-Carboxymethylenebut-2-en-4-olide in the cytosol. 2-chloro-2,5-dihydro-5-oxofuran-2-acetate lyase (decyclizing), encoded by WP_025480603.1 or WP_002333268.1 or WP_002316086.1.
- 2-Chloro-2,5-dihydro-5-oxofuran-2-acetate ⇌ 3-Chloro-cis,cis-muconate + H+ in the cytosol. (2R)-2-chloro-2,5-dihydro-5-oxofuran-2-acetate lyase (ring-opening), encoded by WP_025480603.1 or WP_002333268.1 or WP_002316086.1.

Benzoate degradation
- 2-Hydroxymuconate ⇌ 4-Oxalocrotonate in the cytosol. 4-oxalocrotonate tautomerase (EC 5.3.2.6), encoded by E6A31_RS04380 or I581_RS13180.
- 2-Carboxy-2,5-dihydro-5-oxofuran-2-acetate + H+ → 5-Oxo-4,5-dihydrofuran-2-acetate + CO2 in the cytosol. 4-carboxymuconolactone decarboxylase (EC 4.1.1.44), encoded by I581_RS07875 or WP_002293927.1.

Aminobenzoate degradation
- 4-nitrophenyl phosphate(2-) + H2O → H+ + phosphate + 4-Hydroxynitrobenzene, p-Nitrophenol in the cytosol. 4-Nitrophenyl phosphate phosphohydrolase (EC 3.1.3.1, 3.1.3.2, 3.1.3.41), encoded by WP_002293938.1 or E6A31_RS02715.
- Aryl dialkyl phosphate + H2O ⇌ Dialkyl phosphate + H+ + Phenol in the cytosol. Aryl dialkyl phosphate hydrolase, encoded by WP_010738808.1 or I581_RS07700.

Butanoate metabolism
- (S)-2-Acetolactate + H+ → (R)-Acetoin + CO2 in the cytosol. acetolactate decarboxylase (EC 4.1.1.5), encoded by I581_RS07995.
- (R)-Acetoin + CoA + NAD+ ⇌ Acetaldehyde + Acetyl-CoA + H+ + NADH in the cytosol. acetoin dehydrogenase complex (EC 2.3.1.190), no gene assigned.

Phosphonate and phosphinate metabolism
- (2-Aminoethyl)phosphonate + Pyruvate → L-alanine + Phosphonoacetaldehyde in the cytosol. 2 aminoethylphosphonate pyruvate transaminase (EC 2.6.1.37), encoded by I581_RS07695.

Ether lipid metabolism
- Acyl coenzyme A + 1-Alkenylglycerophosphocholine ⇌ Choline plasmalogen + CoA + H+ in the cytosol. Acyl-CoA:1-O-alk-1-enyl-glycero-3-phosphocholine 2-O-acyltransferase, encoded by E6A31_RS06245.

Zeatin biosynthesis
- O-Acetyl-L-serine + trans-Zeatin ⇌ Acetate + H+ + Lupinate in the cytosol. O-Acetyl-L-serine acetate-lyase (adding N6-substituted adenine), encoded by aroF.

Atrazine degradation
- Biuret + H2O ⇌ Allophanate + Ammonium in the cytosol. biuret amidohydrolase, encoded by def or def or I581_RS06795 or I581_RS05325.
- Biuret + H2O + H+ ⇌ CO2 + Ammonium + Urea in the cytosol. Biuret amidohydrolase, encoded by def or def or I581_RS05325 or I581_RS06795.

C5-branched dibasic acid metabolism
- (3S)-Citryl-CoA ⇌ Acetyl-CoA + H+ + Oxaloacetate in the cytosol. (3S)-citryl-CoA oxaloacetate-lyase (acetyl-CoA-forming), encoded by mltG.
- 2-Oxobutanoate + CO2 ⇌ H+ + Methyloxaloacetate in the cytosol. methyloxaloacetate carboxy-lyase (2-oxobutanoate-forming), encoded by I581_RS05030 or WP_002288232.1.

Toluene degradation
- 4-Methylmuconolactone ⇌ 3-Methylmuconolactone in the cytosol. 4-Carboxymethyl-4-methylbut-2-en-1,4-olide methylmutase, encoded by WP_002330216.1.

Heme synthesis
- Coproporphyrinogen III + 2 H+ + O2 → 2 CO2 + 2 H2O + Protoporphyrinogen IX in the cytosol. Coproporphyrinogen Oxidase (O2 Required) (EC 1.3.3.3), encoded by I581_RS07530.

Heparan sulfate degradation
- H2O + Lactulose → D-Fructose + D-Galactose in the cytosol. B-galactosidase (Lactulose), encoded by 1158600.4.794_14.peg or 1158600.4.795_13.peg.

Geraniol degradation
- Geranyl diphosphate + H2O ⇌ (3R)-Linalool + Diphosphate in the cytosol. geranyl-diphosphate diphosphate-lyase [(3R)-linalool-forming], encoded by I581_RS10860 or mgsA.
- H2O + NAD+ + trans-Citral ⇌ Geranic acid + 2 H+ + NADH in the cytosol. geranial:NAD+ oxidoreductase, encoded by E6A31_RS02070 or I581_RS04070.

tRNA Charging
- ATP + L-glutamate + tRNA (Glu) → AMP + L-Glutamyl-tRNA(Glu) + Diphosphate in the cytosol. Glutamyl-tRNA synthetase (EC 6.1.1.17), encoded by I581_RS06615.

Glycosphingolipid metabolism
- gibberellin A1(1-) + H2O → GA2 + D-Galactose in the cytosol. Beta-Galactosidase (EC 3.2.1.23), encoded by E6A31_RS07475.

Arachidonic acid metabolism
- 5(S)-HPETE(1-) + 2 Reduced glutathione → 5(S)-HETE + Oxidized glutathione + H2O in the cytosol. Glutathione Peroxidase (EC 1.11.1.9), encoded by E6A31_RS02015.

Biosynthesis of siderophore group nonribosomal peptides
- H2O + Isochorismate → 2,3-Dihydro-2,3-dihydroxybenzoate + Pyruvate in the cytosol. isochorismatase (EC 3.3.2.1), encoded by I581_RS03910 or WP_002291217.1 or E6A31_RS06975 or I581_RS16595 or E6A31_RS02235 or WP_002286292.1.

Histone phosphorylation
- Protein serine ⇌ [Protein]-D-serine in the cytosol. [Protein]-L-serine epimerase, encoded by I581_RS14445 or WP_002332339.1 or WP_033795087.1.
- ATP + Protein histidine → ADP + H+ + Protein N-pros-phosphohistidine in the cytosol. ATP:protein-L-histidine N(pi)-phosphotransferase, encoded by E6A31_RS11830 or I581_RS11805.

Limonene and pinene degradation
- cis-2-Methyl-5-isopropylhexa-2,5-dienal + H2O + NAD+ ⇌ cis-2-Methyl-5-isopropylhexa-2,5-dienoic acid + 2 H+ + NADH in the cytosol. cis-2-Methyl-5-isopropylhexa-2,5-dienal dehydrogenase, encoded by I581_RS04070 or E6A31_RS02070.
- H2O + NAD+ + trans-2-Methyl-5-isopropylhexa-2,5-dienal ⇌ 2 H+ + NADH + trans-2-Methyl-5-isopropylhexa-2,5-dienoic acid in the cytosol. trans-2-Methyl-5-isopropylhexa-2,5-dienal dehydrogenase, encoded by E6A31_RS02070 or I581_RS04070.

Primary amine metabolism
- H2O + N-Methyl-2-oxoglutaramate ⇌ 2-Oxoglutarate + methylammonium in the cytosol. N-Methyl-2-oxoglutaramate methylamidohydrolase, encoded by WP_002298694.1.

Unassigned
- H+ + Oxaloacetate → CO2 + Pyruvate in the cytosol. Oxaloacetate Decarboxylase (EC 1.1.1.38, 1.1.1.40, 4.1.1.-, 4.1.1.3), encoded by WP_002288232.1 or I581_RS05030.
- ATP + D-glycerate → 3-Phospho-D-glycerate + ADP + H+ in the cytosol. ATP:(R)-Glycerate 3-Phosphotransferase Ec:2.7.1.31, encoded by WP_002320807.1 or I581_RS12760 or I581_RS06390 or I581_RS12750 or I581_RS09555 or E6A31_RS02790 or I581_RS03595 or I581_RS07195 or WP_010738739.1.

Cyanoamino acid metabolism
- (Z)-Phenylacetaldehyde oxime ⇌ Benzyl cyanide + H2O in the cytosol. (Z)-phenylacetaldehyde-oxime hydro-lyase, encoded by I581_RS05220 or WP_002294207.1.

Aminophosphonate metabolism
- H2O + Phosphonoacetaldehyde → Acetaldehyde + phosphate in the cytosol. phosphonoacetaldehyde hydrolase (EC 3.11.1.1), encoded by I581_RS07700 or WP_010738808.1.

Oxidative phosphorylation
- H2O + Diphosphate → H+ + 2 phosphate in the cytosol. Inorganic Diphosphatase (EC 3.6.1.1), encoded by I581_RS13740 or E6A31_RS05330.

Porphyrin and chlorophyll metabolism
- H2O + Pheophorbide a ⇌ CO2 + methanol + Pyropheophorbide a in the cytosol. pheophorbide-a hydrolase (decarboxylating), encoded by E6A31_RS12045 or I581_RS12010.

Lipoate metabolism
- ATP + Lipoate ⇌ lipoyl-AMP(1-) + Diphosphate in the cytosol. RE1944 (EC 2.3.1.65), encoded by I581_RS10165.

Isoquinoline alkaloid biosynthesis
- 1,2-Dehydroreticulinium + NADPH ⇌ NADP+ + (R)-Reticuline in the cytosol. (R)-reticuline:NADP+ oxidoreductase, encoded by E6A31_RS08320 or WP_002288856.1.
- 5-Hydroxyxanthotoxin + S-Adenosyl-L-methionine ⇌ S-Adenosyl-L-homocysteine + 5,8-Dimethoxypsoralen + H+ in the cytosol. S-Adenosyl-L-methionine:5-hydroxyfuranocoumarin O-methyltransferase, encoded by E6A31_RS11835.

Carbon fixation in photosynthetic organisms
- H2O + Sedoheptulose 1,7-bisphosphate → phosphate + Sedoheptulose 7-phosphate in the cytosol. Sedoheptulose 1,7-bisphosphate 1-phosphohydrolase, encoded by I581_RS15345.

Taurine and hypotaurine metabolism
- H2O + Hypotaurine + NAD+ ⇌ H+ + NADH + Taurine in the cytosol. Hypotaurine:NAD+ Oxidoreductase, encoded by gor.
- L-arginine + Taurine ⇌ Ornithine + Taurocyamine in the cytosol. L-arginine:taurine amidinotransferase, encoded by I581_RS16615.

CoA catabolism
- N-[(R)-pantothenoyl]-L-cysteinate + ATP ⇌ N-((R)-4-Phosphopantothenoyl)-L-cysteine + ADP + H+ in the cytosol. ATP:Pantothenate 4-Phosphotransferase (EC 2.7.1.33), encoded by I581_RS05930.

Bile acid synthesis
- NAD+ + 5beta-cholestane-3alpha,7alpha,26-triol ⇌ H+ + NADH + 3alpha,7alpha-dihydroxy-5beta-cholestan-26-al in the cytosol. Alcohol Dehydrogenase Bile Acid Biosynthesis, encoded by WP_002300139.1 or E6A31_RS02965 or I581_RS10990 or WP_002287572.1 or I581_RS05130 or E6A31_RS00955.